KBase model GCF_000185905.1: Methane metabolism
Organism: Mesorhizobium ciceri biovar biserrulae WSM1271
5 reactions and 8 genes.
The model file names no subsystems; reactions are grouped by the subsystem or pathway that their identifiers have in BiGG, VMH, KEGG or MetaCyc, so a group may be only a fragment of its pathway.

- H2O + D-fructose-1,6-bisphosphate -> Phosphate + D-fructose-6-phosphate in the cytosol. D-Fructose-1,6-bisphosphate 1-phosphohydrolase (EC 3.1.3.11), encoded by Mesci_4213 or Mesci_4279.
- D-fructose-1,6-bisphosphate <-> Glycerone-phosphate + Glyceraldehyde3-phosphate in the cytosol. D-fructose-1,6-bisphosphate D-glyceraldehyde-3-phosphate-lyase (glycerone-phosphate-forming) (EC 4.1.2.13), encoded by (Mesci_4282 and Mesci_5178) or Mesci_1393.
- H+ + Coenzyme F420 + 5,10-Methylenetetrahydromethanopterin <-> Reduced coenzyme F420 + 5,10-Methenyltetrahydromethanopterin in the cytosol. 5,10-Methylenetetrahydromethanopterin:coenzyme-F420 oxidoreductase (EC 1.12.98.2, 1.5.98.1, 1.5.99.9), encoded by Mesci_4258.
- H2O + 5,10-Methenyltetrahydromethanopterin <-> H+ + 5-Formyl-H4MPT in the cytosol. 5,10-Methenyltetrahydromethanopterin 10-hydrolase (decyclizing) (EC 3.5.4.27), encoded by Mesci_4260.
- Methanofuran + 5-Formyl-H4MPT -> H+ + Formylmethanofuran + H4MPT in the cytosol. Formylmethanofuran:5,6,7,8-tetrahydromethanopterin 5-formyltransferase (EC 2.3.1.101), encoded by Mesci_4253.